One subsystem of Path2Models BMID000000141220, a genome-scale metabolic model of Escherichia coli O81 (strain ED1a): 4 reactions and 7 genes.
The model assigns no subsystems; reactions are grouped by the KEGG pathway of their KEGG reaction, so a group may be only a fragment of its pathway. Arrows are two-way because the pipeline did not curate directions.

reaction | equation | compartment | EC | gene rule | PMID
R08034 | 2,4-Diamino-6-nitrotoluene <-> 2,4-Diamino-6-hydroxylaminotoluene | intracellular | 1.12.7.2, 1.12.99.6, 1.2.7.1, 1.2.7.4, 1.2.99.2, 2.1.1.245 | ECED1_1056 or ECED1_1057 or ECED1_3644 or ECED1_3647 | -
R08042 | H2O + 2-hydroxylamino-4,6-dinitrotoluene + 2 NAD(+) <-> 2 H(+) + 2 NADH(2-) + 2,4,6-trinitrotoluene | intracellular | 1.-.-.- | ECED1_0570 or ECED1_0815 or ECED1_1850 | -
R08017 | 2 H(+) + 2 NADH(2-) + 2,4,6-trinitrotoluene <-> 4-hydroxylamino-2,6-dinitrotoluene + H2O + 2 NAD(+) | intracellular | 1.-.-.- | ECED1_0570 or ECED1_0815 or ECED1_1850 | -
R08014 | 2 H(+) + 2,4,6-trinitrotoluene + 2 NADPH <-> 4-hydroxylamino-2,6-dinitrotoluene + H2O + 2 NADP(+) | intracellular | 1.-.-.-, 1.7.1.- | ECED1_0570 or ECED1_0815 or ECED1_1850 | -

Genes: ECED1_1056, ECED1_1057, ECED1_3644, ECED1_3647, ECED1_0570, ECED1_0815, ECED1_1850

Subsystem: Nitrotoluene degradation